Arginine and proline metabolism in Mycobacterium tuberculosis RGTB327
Subsystem of Path2Models BMID000000141566, a genome-scale metabolic model of Mycobacterium tuberculosis RGTB327. It holds 36 reactions and 28 genes.
The model assigns no subsystems; reactions are grouped by the KEGG pathway of their KEGG reaction, so a group may be only a fragment of its pathway. Arrows are two-way because the pipeline did not curate directions.

1. Urea amidohydrolase, EC 3.5.1.5
   2 H(+) + urea + H2O <=> CO(2) + 2 NH4(+)  (intracellular)
   Genes: MRGA327_11430 or MRGA327_11435 or MRGA327_11440

2. L-arginine carboxy-lyase (agmatine-forming), EC 4.1.1.19
   H(+) + L-argininium(1+) <=> CO(2) + agmatinium(2+)  (intracellular)
   Genes: MRGA327_15605

3. L-Glutamate:ammonia ligase (ADP-forming), EC 6.3.1.2
   H(+) + L-glutamine zwitterion + ADP + phosphate <=> NH4(+) + ATP + L-glutamate  (intracellular)
   Genes: MRGA327_11600 or MRGA327_13720 or MRGA327_17535

4. (S)-1-pyrroline-5-carboxylate:NAD+ oxidoreductase, EC 1.5.1.-, 1.5.1.12
   2 H2O + (S)-1-pyrroline-5-carboxylate + NAD(+) <=> H(+) + NADH(2-) + L-glutamate  (intracellular)
   Genes: MRGA327_07480

5. (S)-1-pyrroline-5-carboxylate:NADP+ oxidoreductase, EC 1.5.1.12
   2 H2O + (S)-1-pyrroline-5-carboxylate + NADP(+) <=> H(+) + NADPH + L-glutamate  (intracellular)
   Genes: MRGA327_07480

6. acetyl-CoA:L-glutamate N-acetyltransferase, EC 2.1.4.1, 2.3.1.1
   H(+) + CoA + N-acetyl-L-glutamate(2-) <=> acetyl-CoA(4-) + L-glutamate  (intracellular)
   Genes: MRGA327_10255 or MRGA327_16850

7. N2-Acetyl-L-ornithine:L-glutamate N-acetyltransferase, EC 2.3.1.35
   L-ornithinium(1+) + N-acetyl-L-glutamate(2-) <=> N(2)-acetyl-L-ornithine zwitterion + L-glutamate  (intracellular)
   Genes: MRGA327_10255

8. N2-Acetyl-L-ornithine amidohydrolase, EC 3.5.1.14, 3.5.1.16
   H2O + N(2)-acetyl-L-ornithine zwitterion <=> L-ornithinium(1+) + acetate  (intracellular)
   Genes: MRGA327_10255

9. Carbamoyl-phosphate:L-ornithine carbamoyltransferase, EC 2.1.3.3
   H(+) + L-citrulline zwitterion + phosphate <=> L-ornithinium(1+) + carbamoyl phosphate(2-)  (intracellular)
   Genes: MRGA327_10270

10. L-Ornithine:2-oxo-acid aminotransferase, EC 2.6.1.13
   L-ornithinium(1+) + 2-oxoglutarate <=> L-glutamic 5-semialdehyde zwitterion + L-glutamate  (intracellular)
   Genes: MRGA327_14305

11. L-Glutamate 5-semialdehyde:NAD+ oxidoreductase, EC 1.5.1.12
   H2O + L-glutamic 5-semialdehyde zwitterion + NAD(+) <=> 2 H(+) + NADH(2-) + L-glutamate  (intracellular)
   Genes: MRGA327_07480

12. ATP:L-glutamate 5-phosphotransferase, EC 2.7.2.11
   ATP + L-glutamate <=> L-gamma-glutamyl phosphate(2-) + ADP  (intracellular)
   Genes: MRGA327_15045

13. L-glutamate-5-semialdehyde:NADP+ 5-oxidoreductase (phosphorylating), EC 1.2.1.41
   H(+) + L-gamma-glutamyl phosphate(2-) + NADPH <=> L-glutamic 5-semialdehyde zwitterion + NADP(+) + phosphate  (intracellular)
   Genes: MRGA327_14970

14. N-acetyl-L-glutamate-5-semialdehyde:NADP+ 5-oxidoreductase (phosphrylating), EC 1.2.1.38
   H(+) + N-acetyl-L-gamma-glutamyl phosphate(3-) + NADPH <=> 2-acetamido-5-oxopentanoate + NADP(+) + phosphate  (intracellular)
   Genes: MRGA327_10250

15. L-Proline:NADP+ 5-oxidoreductase, EC 1.5.1.2
   2 H(+) + (S)-1-pyrroline-5-carboxylate + NADPH <=> L-proline + NADP(+)  (intracellular)
   Genes: MRGA327_03160 or MRGA327_07485

16. trans-4-Hydroxy-L-proline:NADP+ 5-oxidoreductase, EC 1.5.1.12, 1.5.1.2
   H(+) + H(+) + NADPH + 1-pyrroline-3-hydroxy-5-carboxylate <=> NADP(+) + trans-4-hydroxy-L-proline zwitterion  (intracellular)
   Genes: MRGA327_03160

17. trans-4-Hydroxy-L-proline:NAD+ 5-oxidoreductase, EC 1.5.1.12, 1.5.1.2
   H(+) + H(+) + NADH(2-) + 1-pyrroline-3-hydroxy-5-carboxylate <=> NAD(+) + trans-4-hydroxy-L-proline zwitterion  (intracellular)
   Genes: MRGA327_03160

18. trans-4-Hydroxy-L-proline:(acceptor) oxidoreductase, EC 1.5.-.-, 1.5.1.12, 1.5.99.8
   H(+) + FADH2 + 1-pyrroline-3-hydroxy-5-carboxylate <=> trans-4-hydroxy-L-proline zwitterion + FAD  (intracellular)
   Genes: MRGA327_03160

19. L-Proline:NAD+ 5-oxidoreductase, EC 1.5.1.2, 1.5.99.8
   H(+) + H(+) + NADH(2-) + (S)-1-pyrroline-5-carboxylate <=> L-proline + NAD(+)  (intracellular)
   Genes: MRGA327_03160 or MRGA327_07485

20. L-1-Pyrroline-3-hydroxy-5-carboxylate:NAD+ oxidoreductase, EC 1.5.1.-, 1.5.1.12
   2 H2O + NAD(+) + 1-pyrroline-3-hydroxy-5-carboxylate <=> H(+) + NADH(2-) + 4-hydroxy-L-glutamate(1-)  (intracellular)
   Genes: MRGA327_07480

21. L-1-Pyrroline-3-hydroxy-5-carboxylate:NADP+ oxidoreductase, EC 1.5.1.12
   2 H2O + NADP(+) + 1-pyrroline-3-hydroxy-5-carboxylate <=> H(+) + 4-hydroxy-L-glutamate(1-) + NADPH  (intracellular)
   Genes: MRGA327_07480

22. L-erythro-4-Hydroxyglutamate:NAD+ oxidoreductase, EC 1.5.1.12, 1.5.99.8
   H2O + L-4-hydroxyglutamate semialdehyde + NAD(+) <=> 2 H(+) + NADH(2-) + 4-hydroxy-L-glutamate(1-)  (intracellular)
   Genes: MRGA327_07480 or MRGA327_07485

23. L-glutamate:NAD+ oxidoreductase (deaminating), EC 1.4.1.2, 1.4.1.3, 1.4.1.4
   H2O + NAD(+) + L-glutamate <=> H(+) + NADH(2-) + NH4(+) + 2-oxoglutarate  (intracellular)
   Genes: MRGA327_23760

24. L-Glutamate:NADP+ oxidoreductase (deaminating), EC 1.4.1.13, 1.4.1.2, 1.4.1.3, 1.4.1.4
   H2O + NADP(+) + L-glutamate <=> H(+) + NH4(+) + 2-oxoglutarate + NADPH  (intracellular)
   Genes: MRGA327_23760

25. 4-Guanidinobutanamide amidohydrolase, EC 3.5.1.4
   H2O + 4-guanidiniumylbutanamide(1+) <=> 4-guanidinobutanoic acid zwitterion + NH4(+)  (intracellular)
   Genes: MRGA327_07915 or MRGA327_19520 or MRGA327_20835

26. N-Acetylputrescine:oxygen oxidoreductase(deaminating)(flavin-containing), EC 1.4.3.4
   H(+) + NH4(+) + 4-acetamidobutanal + hydrogen peroxide <=> H(+) + N-acetylputrescinium + H2O + dioxygen  (intracellular)
   Genes: MRGA327_19495

27. L-Arginine,NADPH:oxygen oxidoreductase (nitric-oxide-forming), EC 1.14.13.165, 1.14.13.39
   4 H2O + 2 L-citrulline zwitterion + 2 nitric oxide + 3 NADP(+) <=> H(+) + 4 dioxygen + 3 NADPH + 2 L-argininium(1+)  (intracellular)
   Genes: MRGA327_06295

28. 2-(Nomega-L-arginino)succinate arginine-lyase (fumarate-forming), EC 4.3.2.1
   L-argininium(1+) + fumarate(2-) <=> (N(omega)-L-arginino)succinate(1-)  (intracellular)
   Genes: MRGA327_10285

29. L-Citrulline:L-aspartate ligase (AMP-forming), EC 6.3.4.5
   H(+) + diphosphate(3-) + AMP + (N(omega)-L-arginino)succinate(1-) <=> L-citrulline zwitterion + ATP + L-aspartate(1-)  (intracellular)
   Genes: MRGA327_10280

30. L-Arginine iminohydrolase, EC 3.5.3.15, 3.5.3.6
   H2O + L-argininium(1+) <=> NH4(+) + L-citrulline zwitterion  (intracellular)
   Genes: MRGA327_06295

31. L-Glutamine amidohydrolase, EC 1.4.1.13, 1.4.7.1, 3.5.1.2, 3.5.1.38, 4.3.3.6, 6.3.5.4, 6.3.5.5
   H2O + L-glutamine zwitterion <=> NH4(+) + L-glutamate  (intracellular)
   Genes: MRGA327_11600 or MRGA327_13720 or MRGA327_17535

32. L-proline:(acceptor) oxidoreductase, EC 1.5.99.8
   H(+) + AH2 + (S)-1-pyrroline-5-carboxylate <=> L-proline + an oxidized electron acceptor  (intracellular)
   Genes: MRGA327_07485 or MRGA327_03160

33. R00135, EC 3.4.11.5
   H2O + a peptide <=> L-proline + a peptide  (intracellular)
   Genes: MRGA327_05295

34. ATP:N-acetyl-L-glutamate 5-phosphotransferase, EC 2.7.2.8
   ATP + N-acetyl-L-glutamate(2-) <=> N-acetyl-L-gamma-glutamyl phosphate(3-) + ADP  (intracellular)
   Genes: MRGA327_10260

35. S-adenosylmethioninamine:spermidine 3-aminopropyltransferase, EC 2.5.1.16, 2.5.1.22
   H(+) + 5'-S-methyl-5'-thioadenosine + spermine(4+) <=> spermidine(3+) + S-adenosylmethioninaminium  (intracellular)
   Genes: MRGA327_16015

36. S-adenosylmethioninamine:putrescine 3-aminopropyltransferase, EC 2.5.1.16
   H(+) + spermidine(3+) + 5'-S-methyl-5'-thioadenosine <=> putrescine + S-adenosylmethioninaminium  (intracellular)
   Genes: MRGA327_16015

Genes: MRGA327_11430, MRGA327_11435, MRGA327_11440, MRGA327_10280, MRGA327_10285, MRGA327_11600, MRGA327_13720, MRGA327_17535, MRGA327_07480, MRGA327_16015, MRGA327_10270, MRGA327_10255, MRGA327_16850, MRGA327_10260, MRGA327_10250, MRGA327_14305, MRGA327_03160, MRGA327_07485, MRGA327_05295, MRGA327_07915, MRGA327_19520, MRGA327_20835, MRGA327_15605, MRGA327_15045, MRGA327_14970, MRGA327_19495, MRGA327_06295, MRGA327_23760